One subsystem of SRR9275370.asm1 (Gibbons-Lab/2021_microbiome_course_data), a genome-scale metabolic model of an organism or community that the file does not name: 13 reactions and 13 genes.
The model file names no subsystems; reactions are grouped by the subsystem or pathway that their identifiers have in BiGG, VMH, KEGG or MetaCyc, so a group may be only a fragment of its pathway.

1. Folate reductase, EC 1.5.1.3
   Folate + NADPH + H+ -> 7,8-Dihydrofolate + NADP+  (cytosol)
   Genes: k141_31_14

2. Formate-tetrahydrofolate ligase, EC 6.3.4.3
   ATP + Formate + 5,6,7,8-Tetrahydrofolate -> 10-Formyltetrahydrofolate + ADP + Phosphate  (cytosol)
   Genes: k141_34_14 or k141_62_14

3. Methenyltetrahydrofolate cyclohydrolase, EC 1.5.1.15, 3.5.4.9
   H2O + 5,10-Methenyltetrahydrofolate <-> 10-Formyltetrahydrofolate + H+  (cytosol)
   Genes: k141_34_14 or k141_62_14

4. Glycolaldehyde dehydrogenase, EC 1.2.1.21
   Glycolaldehyde + H2O + NAD+ -> Glycolate + 2 H+ + NADH  (cytosol)
   Genes: k141_11_41

5. Glycine Cleavage System, EC 1.4.4.2, 1.8.1.4, 2.1.2.10
   Glycine + NAD+ + 5,6,7,8-Tetrahydrofolate -> CO2 + 5,10-Methylenetetrahydrofolate + NADH + Ammonium  (cytosol)
   Genes: k141_46_96 or (k141_46_96 and k141_70_42) or (k141_47_53 and k141_70_42)

6. Methylenetetrahydrofolate dehydrogenase (NADP), EC 1.5.1.5
   5,10-Methylenetetrahydrofolate + NADP+ <-> 5,10-Methenyltetrahydrofolate + NADPH  (cytosol)
   Genes: k141_34_14 or k141_62_14

7. Methenyltetrahydrofolate cyclohydrolase, EC 1.5.1.15, 3.5.4.9
   H2O + 5,10-Methenyltetrahydrofolate -> 10-Formyltetrahydrofolate + H+  (cytosol)
   Genes: k141_34_14

8. Tetrahydrofolate aminomethyltransferase, EC 2.1.2.10
   H2O + 5,10-Methenyltetrahydrofolate -> 5-Formyltetrahydrofolate + H+  (cytosol)
   Genes: k141_34_52

9. 5 formethyltetrahydrofolate cyclo ligase, EC 6.3.3.2
   5-Formyltetrahydrofolate + ATP -> ADP + 5,10-Methenyltetrahydrofolate + Phosphate  (cytosol)
   Genes: k141_36_15

10. Methylenetetrahydrofolate dehydrogenase  NAD, EC 1.5.1.15
   5,10-Methylenetetrahydrofolate + NAD+ -> 5,10-Methenyltetrahydrofolate + NADH  (cytosol)
   Genes: k141_34_14

11. 5 10 methylenetetrahydrofolatereductase  NADPH, EC 1.5.1.20
   2 H+ + 5,10-Methylenetetrahydrofolate + NADPH -> 5-Methyltetrahydrofolate + NADP+  (cytosol)
   Genes: k141_63_2

12. 2-amino-4-hydroxy-6-hydroxymethyldihydropteridine diphosphokinase
   2 Amino 4 hydroxy 6 hydroxymethyl 7 8 dihydropteridine + ATP -> 2 Amino 4 hydroxy 6 hydroxymethyl 7 8 dihydropteridine diphosphate + AMP + H+  (cytosol)
   Genes: k141_31_32 or k141_31_34

13. Dihydropteroate synthase, EC 2.5.1.15
   2 Amino 4 hydroxy 6 hydroxymethyl 7 8 dihydropteridine diphosphate + 4-Aminobenzoate -> Dihydropteroate + Diphosphate  (cytosol)
   Genes: k141_31_33

Subsystem: Folate Metabolism